Gut microbiome atlas model msp_1344c: Peptidoglycan biosynthesis
Organism: Bacteroides acidifaciens (metagenomic species pangenome msp_1344c)
8 reactions.
The model file names no subsystems; reactions are grouped by the subsystem or pathway that their identifiers have in BiGG, VMH, KEGG or MetaCyc, so a group may be only a fragment of its pathway.

reaction | equation | compartment | EC | gene rule | PMID
UDP-N-acetylmuramoyl-L-alanyl-D-glutamyl-L-lysine:alanyl-D-alanine | ATP + Ala-Ala + UDP-N-acetylmuramoyl-L-alanyl-D-glutamyl-L-lysine -> ADP + Phosphate + H+ + UDP-N-acetylmuramoyl-L-alanyl-D-glutamyl-L-lysyl-D-alanyl-D-alanine | cytosol | 6.3.2.10 | - | -
UDP-N-acetylmuramoyl-L-alanyl-D-glutamyl-L-lysine:alanyl-D-alanine | ATP + Ala-Ala + UDP-N-acetylmuramoyl-L-alanyl-gamma-D-glutamyl-L-lysine -> ADP + Phosphate + H+ + UDPMurAc(oyl-L-Ala-D-gamma-Glu-L-Lys-D-Ala-D-Ala) | cytosol | 6.3.2.10 | - | -
UDPMurAc(oyl-L-Ala-D-gamma-Glu-L-Lys-D-Ala-D-Ala):undecaprenyl- | Undecaprenylphosphate + UDPMurAc(oyl-L-Ala-D-gamma-Glu-L-Lys-D-Ala-D-Ala) <-> UMP + MurAc(oyl-L-Ala-D-gamma-Glu-L-Lys-D-Ala-D-Ala)-diphospho- undecaprenol | cytosol | 2.7.8.13 | - | -
UDPMurAc(oyl-L-Ala-D-gamma-Glu-L-Lys-D-Ala-D-Ala):undecaprenyl- | Undecaprenylphosphate + UDP-N-acetylmuramoyl-L-alanyl-D-glutamyl-6-carboxy-L-lysyl-D-alanyl- D-alanine <-> UMP + Undecaprenyl-diphospho-N-acetylmuramoyl-L-alanyl-D-glutamyl-meso-2-6-diaminopimeloyl-D-alanyl-D-alanine | cytosol | 2.7.8.13 | - | -
UDP-N-acetylglucosamine-N-acetylmuramyl-(pentapeptide)pyrophosphoryl-undecaprenol N-acetylglucosamine transferase | UDP-N-acetylglucosamine + Undecaprenyl-diphospho-N-acetylmuramoyl-L-alanyl-D-glutamyl-meso-2-6-diaminopimeloyl-D-alanyl-D-alanine <-> UDP + Undecaprenyl-diphospho-N-acetylmuramoyl--N-acetylglucosamine-L-ala-D-glu-meso-2-6-diaminopimeloyl-D-ala-D-ala | cytosol | 2.4.1.227 | - | -
UDP-N-acetylglucosamine-N-acetylmuramyl-(pentapeptide)pyrophosphoryl-undecaprenol N-acetylglucosamine transferase | UDP-N-acetylglucosamine + MurAc(oyl-L-Ala-D-gamma-Glu-L-Lys-D-Ala-D-Ala)-diphospho- undecaprenol <-> UDP + Undecaprenyl-diphospho-N-acetylmuramoyl-(N-acetylglucosamine)-L-alanyl-gamma-D-glutamyl-L-lysyl-D-alanyl-D-alanine | cytosol | 2.4.1.227 | - | -
Undecaprenyl-diphospho-N-acetylmuramoyl-(N-acetylglucosamine)- | ATP + NH3 + Undecaprenyl-diphospho-N-acetylmuramoyl-(N-acetylglucosamine)-L-alanyl-gamma-D-glutamyl-L-lysyl-D-alanyl-D-alanine -> ADP + Phosphate + H+ + Undecaprenyl-diphospho-N-acetylmuramoyl-(N-acetylglucosamine)-L-alanyl-D-isoglutaminyl-L-lysyl-D-alanyl-D-alanine | cytosol | 6.3.1.2 | - | -
Undecaprenyl-diphosphate phosphohydrolase | H2O + Bactoprenyl diphosphate -> Phosphate + H+ + Undecaprenylphosphate | cytosol | 3.6.1.27 | - | -